Oxidative phosphorylation - Neisseria gonorrhoeae FA 1090
KEGG pathway ngo00190
Organism: Neisseria gonorrhoeae FA 1090 (Prokaryotes > Bacteria > Betaproteobacteria > Neisseria)
Genes are placed on KEGG's reference pathway by orthology. The organism may not use every step.
Class: Metabolism > Energy metabolism

[Reactions]
  Succinate + Quinone => Fumarate + Hydroquinone. Quinone + Succinate <=> Hydroquinone + Fumarate (R02164, EC 1.3.5.1). Catalysed by succinate dehydrogenase flavoprotein subunit: NGO_0921; succinate dehydrogenase iron-sulfur subunit: sdhB (NGO_0920); succinate dehydrogenase cytochrome b subunit: NGO_0923; succinate dehydrogenase membrane anchor subunit: NGO_0922.
  Ubiquinone + NADH + H+ => Ubiquinol + NAD+. Ubiquinone + NADH + H+ + 4 H+ <=> Ubiquinol + NAD+ + 4 H+ (R11945, EC 7.1.1.2). Catalysed by NADH-quinone oxidoreductase subunit A: NGO_1751; NADH-quinone oxidoreductase subunit B: NGO_1750; NADH-quinone oxidoreductase subunit C: NGO_1749; NADH-quinone oxidoreductase subunit D: NGO_1748; NADH-quinone oxidoreductase subunit E: NGO_1747; NADH-quinone oxidoreductase subunit F: NGO_1746; NADH-quinone oxidoreductase subunit G: NGO_1745; NADH-quinone oxidoreductase subunit H: NGO_1744; NADH-quinone oxidoreductase subunit I: NGO_1743; NADH-quinone oxidoreductase subunit J: NGO_1742; NADH-quinone oxidoreductase subunit K: NGO_1741; NADH-quinone oxidoreductase subunit L: NGO_1740; NADH-quinone oxidoreductase subunit M: NGO_1738; NADH-quinone oxidoreductase subunit N: NGO_1737.

[Other genes on the map]
  NGO_2029: ubiquinol-cytochrome C reductase [K00411; EC 7.1.1.8]
  NGO_2030: cytochrome B [K00412]
  NGO_2031: cytochrome C [K00413]
  NGO_1374: cbb3-type cytochrome c oxidase subunit I [K00404; EC 7.1.1.9]
  NGO_1373: cbb3-type cytochrome c oxidase subunit II [K00405]
  NGO_1372: cytochrome C oxidase subunit IV [K00407]
  NGO_2148: ATP F0F1 synthase subunit alpha [K02111; EC 7.1.2.2, 7.2.2.1]
  NGO_2150: ATP synthase F0F1 subunit beta [K02112; EC 7.1.2.2, 7.2.2.1]
  NGO_2149: ATP F0F1 synthase subunit gamma [K02115]
  NGO_2147: ATP synthase F0F1 subunit delta [K02113]
  NGO_2151: ATP synthase subunit epsilon [K02114]
  NGO_2144: ATP synthase subunit A [K02108]
  NGO_2146: ATP synthase subunit B [K02109]
  NGO_2145: ATP synthase F0F1 subunit C [K02110]
  NGO_0223: inorganic pyrophosphatase [K01507; EC 3.6.1.1]
  NGO_0003: polyphosphate kinase [K00937; EC 2.7.4.1]
  NGO_2113: polyphosphate kinase [K22468; EC 2.7.4.34]

[Modules complete in this genome]
  NADH:quinone oxidoreductase, prokaryotes (M00144)
  Succinate dehydrogenase, prokaryotes (M00149)
  Cytochrome bc1 complex respiratory unit (M00151)
  F-type ATPase, prokaryotes and chloroplasts (M00157)
